Pathway: Glycerophospholipid metabolism - Enterobacter cloacae subsp. dissolvens SDM
KEGG pathway enl00564
Organism: Enterobacter cloacae subsp. dissolvens SDM (Prokaryotes > Bacteria > Enterobacteria > Enterobacter)
Projected from a reference pathway through KEGG orthologs, so not all of it need apply to this organism.
Only part of this genome's gene assignments is listed here.
Class: Metabolism > Lipid metabolism

[Reactions]
- CDP-diacylglycerol => Phosphatidylserine. CDP-diacylglycerol + L-Serine <=> CMP + Phosphatidylserine (R01800, EC 2.7.8.8). Catalysed by CDP-diacylglycerol---serine O-phosphatidyltransferase: pssA (A3UG_17170).
- 1,2-Diacyl-sn-glycerol => Phosphatidate. ATP + 1,2-Diacyl-sn-glycerol <=> ADP + Phosphatidate (R02240, EC 2.7.1.107). Catalysed by diacylglycerol kinase (ATP): A3UG_01475.
- sn-Glycero-3-phosphocholine => sn-Glycerol 3-phosphate + Choline. sn-Glycero-3-phosphocholine + H2O <=> Choline + sn-Glycerol 3-phosphate (R01030, EC 3.1.4.46). Catalysed by glycerophosphoryl diester phosphodiesterase: glpQ (A3UG_15875), ugpQ (A3UG_21365).
- sn-Glycerol 3-phosphate <=> Glycerone phosphate. sn-Glycerol 3-phosphate + FAD <=> Glycerone phosphate + FADH2 (R00848, EC 1.1.5.3). Catalysed by glycerol-3-phosphate dehydrogenase: glpA (A3UG_15885), glpD (A3UG_21280); glycerol-3-phosphate dehydrogenase subunit C: glpC (A3UG_15895).
- sn-Glycerol 3-phosphate => 1-Acyl-sn-glycerol 3-phosphate. sn-Glycerol 3-phosphate + Acyl-CoA <=> 1-Acyl-sn-glycerol 3-phosphate + CoA (R00851, EC 2.3.1.15). Catalysed by glycerol-3-phosphate O-acyltransferase: A3UG_01470.
- sn-Glycero-3-phosphoethanolamine => Ethanolamine + sn-Glycerol 3-phosphate. sn-Glycero-3-phosphoethanolamine + H2O <=> Ethanolamine + sn-Glycerol 3-phosphate (R01470, EC 3.1.4.46). Catalysed by glycerophosphoryl diester phosphodiesterase: glpQ, ugpQ.
- Phosphatidylglycerophosphate => Phosphatidylglycerol. Phosphatidylglycerophosphate + H2O <=> Phosphatidylglycerol + Orthophosphate (R02029, EC 3.1.3.27). Catalysed by phosphatidylglycerophosphatase B: A3UG_12800.

[Modules complete in this genome]
- Phosphatidylethanolamine (PE) biosynthesis, PA => PS => PE (M00093)
